One subsystem of KBase model GCF_000517565.1, a genome-scale metabolic model of Desulfurella acetivorans A63: 25 reactions and 15 genes.
The model file names no subsystems; reactions are grouped by the subsystem or pathway that their identifiers have in BiGG, VMH, KEGG or MetaCyc, so a group may be only a fragment of its pathway.

1. Uroporphyrinogen I carboxy-lyase, EC 4.1.1.37
   4 H+ + UroporphyrinogenI <-> 4 CO2 + CoproporphyrinogenI  (cytosol)
   Genes: DESACE_RS06880
   KEGG R04972

2. ATP:cob(I)yrinic acid-a,c-diamide Cobeta-adenosyltransferase, EC 2.5.1.17
   ATP + H+ + Cob(I)yrinate diamide <-> Triphosphate + Adenosyl cobyrinate diamide  (cytosol)
   Genes: DESACE_RS07600
   KEGG R05220

3. ATP:cobinamide Cobeta-adenosyltransferase, EC 2.5.1.17
   ATP + H+ + Cobinamide <-> Triphosphate + Adenosyl cobinamide  (cytosol)
   Genes: DESACE_RS07600
   KEGG R07268

4. adenosylcobyric acid:(R)-1-aminopropan-2-ol ligase (ADP-forming), EC 6.3.1.10
   ATP + 1-Aminopropan-2-ol + Adenosylcobyric acid <-> ADP + Phosphate + H+ + Adenosyl cobinamide  (cytosol)
   Genes: DESACE_RS04620
   KEGG R07302

5. Adenosyl cobinamide kinase, EC 2.7.1.156
   ATP + Adenosyl cobinamide -> ADP + H+ + Adenosyl cobinamide phosphate  (cytosol)
   KEGG R05221

6. adenosylcobyric acid:(R)-1-aminopropan-2-yl phosphate ligase, EC 6.3.1.10
   ATP + (R)-1-Aminopropan-2-yl phosphate + Adenosylcobyric acid <-> ADP + Phosphate + H+ + Adenosyl cobinamide phosphate  (cytosol)
   Genes: DESACE_RS04620
   KEGG R06529

7. Adenosyl cobinamide phosphate guanyltransferase, EC 2.7.7.62
   GTP + Adenosyl cobinamide phosphate -> PPi + H+ + Adenosylcobinamide-GDP  (cytosol)
   KEGG R05222

8. Adenosylcobalamin 5'-phosphate synthase, EC 2.7.8.26
   alpha-Ribazole + Adenosylcobinamide-GDP -> H+ + GMP + Calomide  (cytosol)
   KEGG R05223

9. adenosylcobyric acid synthase (glutamine-hydrolysing), EC 6.3.5.10
   4 H2O + 4 ATP + 4 L-Glutamine + Adenosyl cobyrinate diamide <-> 4 ADP + 4 Phosphate + 4 L-Glutamate + 4 H+ + Adenosylcobyric acid  (cytosol)
   Genes: DESACE_RS04615
   KEGG R05225

10. L-Glutamate:tRNA(Glu) ligase (AMP-forming), EC 6.1.1.17, 6.1.1.24
   ATP + L-Glutamate + tRNA-Glu -> PPi + AMP + H+ + L-Glutamyl-tRNA-Glu  (cytosol)
   Genes: DESACE_RS04085
   KEGG R05578

11. L-glutamate-semialdehyde: NADP+ oxidoreductase(L-glutamyl-tRNA(Glu)-forming), EC 1.2.1.70
   NADPH + H+ + L-Glutamyl-tRNA-Glu <-> NADP + L-Glutamate1-semialdehyde + tRNA-Glu  (cytosol)
   Genes: DESACE_RS00030
   KEGG R04109

12. (S)-4-Amino-5-oxopentanoate 4,5-aminomutase, EC 5.4.3.8
   5-Aminolevulinate <-> L-Glutamate1-semialdehyde  (cytosol)
   Genes: DESACE_RS05815
   KEGG R02272

13. 5-aminolevulinate hydro-lyase (adding 5-aminolevulinate and cyclizing; porphobilinogen-forming), EC 4.2.1.24
   2 5-Aminolevulinate -> 2 H2O + H+ + Porphobilinogen  (cytosol)
   Genes: DESACE_RS03465
   KEGG R00036

14. porphobilinogen:(4-[2-carboxyethyl]-3-[carboxymethyl]pyrrol-2-yl)methyltransferase (hydrolysing), EC 2.5.1.61, 4.3.1.8
   H2O + 4 Porphobilinogen -> 4 NH3 + Hydroxymethylbilane  (cytosol)
   Genes: DESACE_RS00035
   KEGG R00084

15. Hydroxymethylbilane hydro-lyase(cyclizing), EC 4.2.1.75
   Hydroxymethylbilane -> H2O + UroporphyrinogenIII  (cytosol)
   KEGG R03165

16. Uroporphyrinogen-III carboxy-lyase, EC 4.1.1.37
   4 H+ + UroporphyrinogenIII <-> 4 CO2 + CoproporphyrinogenIII  (cytosol)
   Genes: DESACE_RS06880
   KEGG R03197

17. Coproporphyrinogen:oxygen oxidoreductase(decarboxylating), EC 1.3.3.3
   O2 + 2 H+ + CoproporphyrinogenIII <-> 2 H2O + 2 CO2 + ProtoporphyrinogenIX  (cytosol)
   Genes: DESACE_RS02495
   KEGG R03220

18. Protoporphyrinogen-IX:oxygen oxidoreductase, EC 1.3.3.4
   3 O2 + 2 ProtoporphyrinogenIX <-> 6 H2O + 2 Protoporphyrin  (cytosol)
   Genes: DESACE_RS06890
   KEGG R03222

19. protoheme ferro-lyase (protoporphyrin-forming), EC 4.99.1.1
   Protoporphyrin + Fe2+ -> Heme + 2 H+  (cytosol)
   KEGG R00310

20. S-Adenosyl-L-methionine:uroporphyrin-III C-methyltransferase, EC 2.1.1.107
   2 S-Adenosyl-L-methionine + UroporphyrinogenIII -> 2 S-Adenosyl-homocysteine + H+ + Precorrin 2  (cytosol)
   KEGG R03194

21. S-Adenosyl-L-methionine:uroporphyrin-III C-methyltransferase, EC 1.3.1.76
   NAD + Precorrin 2 -> NADH + 2 H+ + Sirohydrochlorin  (cytosol)
   KEGG R03947

22. S-Adenosyl-L-methionine:uroporphyrin-III C-methyltransferase, EC 4.99.1.4
   Sirohydrochlorin + Fe2+ -> 2 H+ + Siroheme  (cytosol)
   KEGG R02864

23. L-threonine-O-3-phosphate carboxy-lyase, EC 4.1.1.81
   H+ + L-Threonine phosphate -> CO2 + (R)-1-Aminopropan-2-yl phosphate  (cytosol)
   Genes: DESACE_RS04610
   KEGG R06530

24. Nicotinate-nucleotide:dimethylbenzimidazole phospho-D-ribosyltransferase, EC 2.4.2.21
   Nicotinate ribonucleotide + Dimethylbenzimidazole <-> H+ + Niacin + alpha-Ribazole 5'-phosphate  (cytosol)
   Genes: DESACE_RS03880
   KEGG R04148

25. alpha-ribazole 5-phosphate phosphatase, EC 3.1.3.73
   H2O + alpha-Ribazole 5'-phosphate -> Phosphate + alpha-Ribazole  (cytosol)
   Genes: DESACE_RS06040 and DESACE_RS02915
   KEGG R04594

Subsystem: Porphyrin and chlorophyll metabolism